Transport in Mycoplasmoides pneumoniae M2592
Subsystem of 1280940.3 (emmamglass/PATHGENN), a genome-scale metabolic model of Mycoplasmoides pneumoniae M2592. It holds 35 reactions.
The model file names no subsystems; reactions are grouped by the subsystem or pathway that their identifiers have in BiGG, VMH, KEGG or MetaCyc, so a group may be only a fragment of its pathway.

- L-Tryptophan [extracellular] -> L-Tryptophan [cytosol]. tryptophan uptake, no gene assigned.
- L-Arginine [extracellular] -> L-Arginine [cytosol]. L-arginine transport via diffusion (extracellular to periplasm), no gene assigned.
- Uracil [extracellular] -> Uracil [cytosol]. uracil transport via diffusion (extracellular to periplasm), no gene assigned.
- L-Leucine [extracellular] -> L-Leucine [cytosol]. L-leucine transport via diffusion (extracellular to periplasm), no gene assigned.
- L-Lysine [extracellular] -> L-Lysine [cytosol]. L-lysine transport via diffusion (extracellular to periplasm), no gene assigned.
- Thyminose [extracellular] -> Thyminose [cytosol]. Trans-Rxnavi-26433.Ce.Brachyexp.2-Deoxyribose_2-Deoxyribose, no gene assigned.
- PAN [extracellular] -> PAN [cytosol]. Pantothenate transport via diffusion (extracellular to periplasm), no gene assigned.
- L-Glutamate [extracellular] + L-Proline [extracellular] -> L-Glutamate [cytosol] + L-Proline [cytosol]. -, no gene assigned.
- Folate [extracellular] -> Folate [cytosol]. Folate Transport (Plasma Membrane), no gene assigned.
- Riboflavin [extracellular] -> Riboflavin [cytosol]. Riboflavin permease, no gene assigned.
- L-Histidine [extracellular] -> L-Histidine [cytosol]. L-histidine transport via diffusion (extracellular to periplasm), no gene assigned.
- K+ [extracellular] -> K+ [cytosol]. Potassium uptake (EC 1.A.1.-.-), no gene assigned.
- L-Cysteine [extracellular] -> L-Cysteine [cytosol]. L-cysteine transport via diffusion (extracellular to periplasm), no gene assigned.
- L-Methionine [extracellular] -> L-Methionine [cytosol]. L-methionine transport via diffusion (extracellular to periplasm), no gene assigned.
- Mg [extracellular] -> Mg [cytosol]. magnesium transport in/out via permease (no H+) (EC 1.A.35.-.-), no gene assigned.
- L-Isoleucine [extracellular] -> L-Isoleucine [cytosol]. L-isoleucine transport via diffusion (extracellular to periplasm), no gene assigned.
- Nicotinamide [extracellular] -> Nicotinamide [cytosol]. Nicotinamide Transport, no gene assigned.
- HYXN [extracellular] -> HYXN [cytosol]. Hypoxanthine transport via diffusion (extracellular to periplasm), no gene assigned.
- Mn2+ [extracellular] -> Mn2+ [cytosol]. manganese transport in via permease (no H+), no gene assigned.
- L-Tyrosine [extracellular] -> L-Tyrosine [cytosol]. L-tyrosine transport via diffusion (extracellular to periplasm), no gene assigned.
- Co2+ [extracellular] -> Co2+ [cytosol]. cobalt (Co+2) transport via diffusion (extracellular to periplasm), no gene assigned.
- L-Serine [extracellular] -> L-Serine [cytosol]. L-serine transport via diffusion (extracellular to periplasm), no gene assigned.
- Pyridoxol [extracellular] -> Pyridoxol [cytosol]. Vitamin B6 Transport (Plasma Membrane), no gene assigned.
- BIOT [extracellular] -> BIOT [cytosol]. TRANS-RXN0-240.cp, no gene assigned.
- L-Valine [extracellular] + Na+ [extracellular] -> L-Valine [cytosol] + Na+ [cytosol]. L-Valine Transport In Via Sodium Symport, no gene assigned.
- Ca2+ [extracellular] -> Ca2+ [cytosol]. calcium (Ca+2) transport via diffusion (extracellular to periplasm), no gene assigned.
- L-Threonine [extracellular] -> L-Threonine [cytosol]. L-threonine transport via diffusion (extracellular to periplasm), no gene assigned.
- Phosphate [extracellular] -> Phosphate [cytosol]. phosphate transport via diffusion (extracellular to periplasm), no gene assigned.
- Cl- [extracellular] -> Cl- [cytosol]. chloride (Cl-1) transport via diffusion (extracellular to periplasm), no gene assigned.
- L-Valine [extracellular] -> L-Valine [cytosol]. Trans-Rxnbwi-115362.Ce.Maizeexp.Val_Val, no gene assigned.
- L-Asparagine [extracellular] -> L-Asparagine [cytosol]. Trans-Rxnbwi-115362.Ce.Maizeexp.Asn_Asn, no gene assigned.
- Glycine [extracellular] -> Glycine [cytosol]. Trans-Rxnbwi-115362.Ce.Maizeexp.Gly_Gly, no gene assigned.
- D-Glucose [extracellular] -> D-Glucose [cytosol]. glucose transport via diffusion (extracellular to periplasm), no gene assigned.
- L-Phenylalanine [extracellular] -> L-Phenylalanine [cytosol]. L-phenylalanine transport via diffusion (extracellular to periplasm), no gene assigned.
- L-Glutamine [extracellular] -> L-Glutamine [cytosol]. L-glutamine transport via diffusion (extracellular to periplasm), no gene assigned.